One subsystem of Path2Models BMID000000142704, a genome-scale metabolic model of Streptococcus suis (strain GZ1): 16 reactions and 23 genes.
The model assigns no subsystems; reactions are grouped by the KEGG pathway of their KEGG reaction, so a group may be only a fragment of its pathway. Arrows are two-way because the pipeline did not curate directions.

1. isocitrate hydro-lyase (cis-aconitate-forming), EC 4.2.1.3
   H2O + cis-aconitate(3-) <=> isocitrate(3-)  (intracellular)
   Genes: SSGZ1_1060
   KEGG R01900

2. Isocitrate:NADP+ oxidoreductase (decarboxylating), EC 1.1.1.42
   CO(2) + 2-oxoglutarate + NADPH <=> NADP(+) + isocitrate(3-)  (intracellular)
   Genes: SSGZ1_1058
   KEGG R00267

3. 5,10-methylenetetrahydrofolate:NADP+ oxidoreductase, EC 1.5.1.5
   (6R)-5,10-methylenetetrahydrofolate + NADP(+) <=> (6R)-5,10-methenyltetrahydrofolate + NADPH  (intracellular)
   Genes: SSGZ1_0444
   KEGG R01220

4. 5,10-Methenyltetrahydrofolate 5-hydrolase (decyclizing), EC 3.5.4.9, 6.3.4.3
   H2O + (6R)-5,10-methenyltetrahydrofolate <=> H(+) + 10-formyltetrahydrofolate(2-)  (intracellular)
   Genes: SSGZ1_0444
   KEGG R01655

5. Formate:tetrahydrofolate ligase (ADP-forming), EC 3.5.4.9, 6.3.4.3
   ATP + formate + (6S)-5,6,7,8-tetrahydrofolate <=> 10-formyltetrahydrofolate(2-) + ADP + phosphate  (intracellular)
   Genes: SSGZ1_0679 or SSGZ1_0029 or SSGZ1_0030
   KEGG R00943

6. citrate hydro-lyase (cis-aconitate-forming), EC 4.2.1.3, 4.2.1.4
   H2O + cis-aconitate(3-) <=> citrate  (intracellular)
   Genes: SSGZ1_1060
   KEGG R01325

7. acetyl-CoA:oxaloacetate C-acetyltransferase [(pro-S)-carboxymethyl-forming, ADP-phosphorylating], EC 2.3.3.8, 4.1.3.6
   CoA + citrate + ATP <=> acetyl-CoA(4-) + oxaloacetate + ADP + phosphate  (intracellular)
   Genes: SSGZ1_1059
   KEGG R00352

8. Acetyl-CoA:acetyl-CoA C-acetyltransferase, EC 2.3.1.16, 2.3.1.9
   CoA + acetoacetyl-CoA(4-) <=> 2 acetyl-CoA(4-)  (intracellular)
   Genes: SSGZ1_1472
   KEGG R00238

9. acetyl-CoA:phosphate acetyltransferase, EC 2.3.1.8
   CoA + acetyl phosphate(2-) <=> acetyl-CoA(4-) + phosphate  (intracellular)
   Genes: SSGZ1_0934
   KEGG R00230

10. Acetyl-CoA:carbon-dioxide ligase (ADP-forming), EC 6.4.1.2
   H(+) + malonyl-CoA(5-) + ADP + phosphate <=> acetyl-CoA(4-) + ATP + bicarbonate  (intracellular)
   Genes: SSGZ1_1617 or SSGZ1_1618 or SSGZ1_1619 or SSGZ1_1621
   KEGG R00742

11. pyruvate:ferredoxin 2-oxidoreductase (CoA-acetylating), EC 1.2.7.-, 1.2.7.1
   H(+) + CO(2) + reduced ferredoxin + acetyl-CoA(4-) <=> CoA + oxidized ferredoxin + pyruvate  (intracellular)
   Genes: SSGZ1_0187 or SSGZ1_0703 or SSGZ1_1655 or SSGZ1_1656 or SSGZ1_1657 or SSGZ1_1658
   KEGG R01196

12. 2-oxoglutarate:ferredoxin oxidoreductase (decarboxylating), EC 1.2.7.3
   2 H(+) + CO(2) + 2 reduced ferredoxin + succinyl-CoA(5-) <=> CoA + 2 oxidized ferredoxin + 2-oxoglutarate  (intracellular)
   Genes: SSGZ1_1655
   KEGG R01197

13. ATP:pyruvate,water phosphotransferase, EC 2.7.9.2
   H2O + pyruvate + ATP <=> 2 H(+) + AMP + phosphoenolpyruvate + phosphate  (intracellular)
   Genes: SSGZ1_0535
   KEGG R00199

14. phosphate:oxaloacetate carboxy-lyase (adding phosphate;phosphoenolpyruvate-forming), EC 4.1.1.31
   H(+) + oxaloacetate + phosphate <=> CO(2) + H2O + phosphoenolpyruvate  (intracellular)
   Genes: SSGZ1_0518
   KEGG R00345

15. ATP:acetate phosphotransferase, EC 2.7.2.1, 2.7.2.15
   acetyl phosphate(2-) + ADP <=> acetate + ATP  (intracellular)
   Genes: SSGZ1_0128
   KEGG R00315

16. 5-methyltetrahydrofolate:NAD+ oxidoreductase, EC 1.5.1.20
   H(+) + NADH(2-) + (6R)-5,10-methylenetetrahydrofolate <=> 5-methyltetrahydrofolate(2-) + NAD(+)  (intracellular)
   Genes: SSGZ1_1600
   KEGG R07168

Genes: SSGZ1_1060, SSGZ1_1472, SSGZ1_0934, SSGZ1_0128, SSGZ1_1058, SSGZ1_0518, SSGZ1_1617, SSGZ1_1618, SSGZ1_1619, SSGZ1_1621, SSGZ1_1600, SSGZ1_0444, SSGZ1_0679, SSGZ1_0029, SSGZ1_0030, SSGZ1_0187, SSGZ1_0703, SSGZ1_1655, SSGZ1_1656, SSGZ1_1657, SSGZ1_1658, SSGZ1_1059, SSGZ1_0535

Subsystem: Carbon fixation pathways in prokaryotes